Exchange and demand reactions in an organism or community that the file does not name
Subsystem of SRR9220420.asm1 (Gibbons-Lab/2021_microbiome_course_data), a genome-scale metabolic model of an organism or community that the file does not name. It holds 232 reactions.

Boundary reactions, cytosol, leaves the system: 2-Octaprenyl-6-hydroxyphenol; Siroheme.
Boundary reactions, extracellular space, both ways: 1,5-Diaminopentane; 2,3-diaminopropionate; 2,5-diketo-D-gluconate; 2-Aminoethylphosphonate; 2-Dehydro-3-deoxy-D-gluconate; 2 Hydroxymethyl phenol; N 2 methyl 3 5 dinitrophenyl 4 methyl 3 5 dinitroaniline; 2 methylpropanoic acid; 2-Oxobutanoate; 2-Phosphoglycolate; N N bis 3 5 dinitrotolyl amine; 3 methylbutanoic acid; 4-Amino-5-hydroxymethyl-2-methylpyrimidine; 4-Hydroxy-benzyl alcohol; Trans 4 Hydroxy L proline; 4 Oxopentanoate; 5-Dehydro-D-gluconate; 5'-deoxyribose; 5-Methylthio-5-deoxy-D-ribulose 1-phosphate; L-alanine-L-glutamate; L-Cysteate; 3 Hydroxy 4Z decenic acid; 4-aminobenzoate-glutamate; L Arabinitol; Acetoacetate; Acetaldehyde; N-Acetyl-D-glucosamine; N-Acetyl-D-mannosamine; N-Acetylmuramate; R Acetoin; Acetamide; Adenine; Ala L asp L; Ala L glu L; Ala-L-Thr-L; L-Alanine; Ala-Gln; Ala-His; Ala-Leu; L-alanylglycine; D-Allose; N-Acetyl-D-glucosamine(anhydrous)N-Acetylmuramic acid; L-Arabinose; Arbutin; L-Arginine; L-Ascorbate; L-Asparagine; L-Aspartate; Biotin; Benzoate; Benzaldehyde; Benzyl alcohol; Calcium; L-Carnosine; Cellobiose; Cys Gly; Choline; Choline sulfate; N,N'-diacetylchitobiose; Citrate; Chloride; CO2; Carbon monoxide; Co2+; Creatine cytosol; L-Carnitine; Copper; L-Cysteine; 2,3-dihydroxybenzoate; Diacetylchitobiose; Dextrin; 4,5-dihydroxy-2,3-pentanedione; Dimethyl sulfide; Dimethyl sulfoxide; Deoxyribose; 1-deoxy-D-xylulose; Enterochelin; Fe2+; Iron (Fe3+); Fe(III)dicitrate; Ferrypyoverdine P putida KT2440 specific; Fe-enterobactin; Folate; Formate; D-Fructose; D-Fructuronate; Beta D-Galactose; D-Galactose; D-Galactarate; D-Galactonate; Galactitol; D-Galacturonate; D-Glucosamine; D-Glucose; Alpha D-glucose; D Gluconate; D-Gluconate; D-Glucuronate; L-Glutamine; L-Glutamate; Gly asn L; Gly asp L; Gly-Cys; Glycine; Gly-Gln; Gly glu L; Gly-Leu; Gly-Met; Gly-Phe; Gly pro L C7H12N2O3; Gly-Tyr; Glycine betaine; Glycerol 3-phosphate; Glycolate; Glycylglycine; Glycine-glycine-glutamine tripeptide; Reduced glutathione; Guanine; Hydrogen; H2O; Hydrogen sulfide; H+; Bicarbonate; Hexanesulfonate; L-Histidine; Hydroquinone; Hypoxanthine; Isobutanol; L-Idonate; L-Isoleucine; Indole 3 acetate; Indole; Myo-Inositol; Inosine; Iron bound extracellular staphyloferrin A; Iron bound extracellular staphyloferrin B; Isovalerate; Potassium; D-Lactate; L-Lactate; Lactose; L-Leucine; D-Lysine; L-Lysine; Lysine-glutamine-glycine tripeptide; L-Lyxose; M-Xylene; Alpha Methyl D glucoside; Maltose; Maltoheptaose.
Boundary reactions, extracellular space, both ways: Maltohexaose; Maltotriose; D-Mannose; 2(alpha-D-Mannosyl)-D-glycerate; Beta Methylglucoside; Melibiose; Methanol; Met L ala L C8H16N2O3S; D-Methionine; L-Methionine; L methionine R oxide; L Methionine S oxide; L-methionine-R-sulfoxide; L-Methionine Sulfoxide; Magnesium; Manganese; D-Mannitol; Molybdate; Methanesulfonate; Ammonium; Nitrite; Nitrate; O2; Ornithine; P-methyltoluene; Phenylacetaldehyde; Phenylethyl alcohol; Phenethylamine; L-Phenylalanine; Protoheme; Phosphate; Diphosphate; L-Proline; L-Prolinylglycine; Proline-histidine-glutamine tripeptide; Putrescine; Pyoverdine P putida specific; Raffinose; D-Ribose; Riboflavin C17H20N4O6; L-Rhamnose; Salmochelin-S4; Salmochelin-S4-Fe-III; Salicin; D-Sorbitol; Selenate; L-Serine; Serine-glutamine-glycine tripeptide; Selenite; Sulfate; Spermidine; Starch; Staphyloferrin A; Staphyloferrin B; Succinate; Sucrose; D-Tagatose; L-tartrate; Taurine; Tetrathionate; Tagatose; Thiamin; L-Threonine; Thymine; Trimethylamine; Trimethylamine N-oxide; 2 4 6 Trinitrotoluene; Toluene; Trehalose; L-Tryptophan; Thiosulfate; L-Tyrosine; Undecaprenyl diphosphate; Undecaprenyl phosphate; Uracil; Urate; L-Valine; Xanthine; D-Xylose; Zinc.